bin1 (pavan-kumar-s/community_modelling): pyruvate fermentation to (S)-acetoin
Organism: an organism or community that the file does not name
8 reactions and 9 genes.

reaction | equation | compartment | EC | gene rule | PMID
Acetoin:NAD+ oxidoreductase | NAD + ACTN <=> H+ + NADH + DTYL | cytosol | 1.1.1.304 | NODE_1_1428067_1428777 | -
pyruvate:pyruvate acetaldehydetransferase (decarboxylating) | H+ + 2 Pyruvate => CO2 + ALCTT | cytosol | 2.2.1.6, 4.1.3.18 | (NODE_1_1426365_1428041 or NODE_11_207365_205680 or NODE_12_149937_148312 or NODE_32_3696_5327 or NODE_5_245338_247059) and NODE_5_247065_247553 | -
2-Acetolactate pyruvate-lyase (carboxylating) | ALCTT + TPP <=> Pyruvate + 2-Hydroxyethyl-ThPP | cytosol | 2.2.1.6, 4.1.3.18 | (NODE_1_1426365_1428041 or NODE_11_207365_205680 or NODE_12_149937_148312 or NODE_32_3696_5327 or NODE_5_245338_247059) and NODE_5_247065_247553 | -
pyruvate:thiamin diphosphate acetaldehydetransferase (decarboxylating) | H+ + Pyruvate + TPP => CO2 + 2-Hydroxyethyl-ThPP | cytosol | 1.2.4.1 | ((NODE_1_1426365_1428041 or NODE_11_207365_205680 or NODE_12_149937_148312 or NODE_32_3696_5327 or NODE_5_245338_247059) and NODE_5_247065_247553 and NODE_5_285650_288310) or NODE_1_9903_11555 | -
(S)-2-Aceto-2-hydroxybutanoate pyruvate-lyase (carboxylating) | 2-Hydroxyethyl-ThPP + 2-Oxobutyrate <=> TPP + 2-Aceto-2-hydroxybutanoate | cytosol | 2.2.1.6, 4.1.3.18 | (NODE_1_1426365_1428041 or NODE_11_207365_205680 or NODE_12_149937_148312 or NODE_32_3696_5327 or NODE_5_245338_247059) and NODE_5_247065_247553 | -
(S)-2-Acetolactate pyruvate-lyase (carboxylating) | TPP + (2S)-2-hydroxy-2-methyl-3-oxobutanoate <=> Pyruvate + 2-Hydroxyethyl-ThPP | cytosol | 2.2.1.6, 4.1.3.18 | (NODE_1_1426365_1428041 or NODE_11_207365_205680 or NODE_12_149937_148312 or NODE_32_3696_5327 or NODE_5_245338_247059) and NODE_5_247065_247553 | -
pyruvate:2-oxobutanoate acetaldehydetransferase (decarboxylating) | H+ + Pyruvate + 2-Oxobutyrate => CO2 + 2-Aceto-2-hydroxybutanoate | cytosol | 2.2.1.6, 4.1.3.18 | (NODE_1_1426365_1428041 or NODE_11_207365_205680 or NODE_12_149937_148312 or NODE_32_3696_5327 or NODE_5_245338_247059) and NODE_5_247065_247553 | -
pyruvate:pyruvate acetaldehydetransferase (decarboxylating) | H+ + 2 Pyruvate => CO2 + (2S)-2-hydroxy-2-methyl-3-oxobutanoate | cytosol | 2.2.1.6, 4.1.3.18 | (NODE_1_1426365_1428041 or NODE_11_207365_205680 or NODE_12_149937_148312 or NODE_32_3696_5327 or NODE_5_245338_247059) and NODE_5_247065_247553 | -

Genes: NODE_1_1426365_1428041, NODE_11_207365_205680, NODE_12_149937_148312, NODE_32_3696_5327, NODE_5_245338_247059, NODE_5_247065_247553, NODE_5_285650_288310, NODE_1_9903_11555, NODE_1_1428067_1428777